# Metabolic pathways - Tauraco erythrolophus (red-crested turaco) (part 1 of 11)
KEGG pathway teo01100
Organism: Tauraco erythrolophus (red-crested turaco) (Eukaryotes > Animals > Birds > other Neoaves)
Projected from a reference pathway through KEGG orthologs, so not all of it need apply to this organism.
Only part of this genome's gene assignments is listed here.
Class: Pathway map

[Fatty acid biosynthesis, elongation (module M00083, complete in this genome)]
Step 1: Acetyl-[acyl-carrier protein] + Malonyl-[acyl-carrier protein] <=> Acetoacetyl-[acp]. Acetyl-[acyl-carrier protein] + Malonyl-[acyl-carrier protein] <=> Acetoacetyl-[acp] + CO2 + Acyl-carrier protein (R04355, EC 2.3.1.179, 2.3.1.85). Catalysed by fatty acid synthase, animal type: FASN (104383625); 3-oxoacyl-[acyl-carrier-protein] synthase II: OXSM (104370870).
Step 2: Acetoacetyl-[acp] <=> (3R)-3-Hydroxybutanoyl-[acyl-carrier protein]. (3R)-3-Hydroxybutanoyl-[acyl-carrier protein] + NADP+ <=> Acetoacetyl-[acp] + NADPH + H+ (R04533, EC 2.3.1.85, 1.1.1.-). Catalysed by fatty acid synthase, animal type: FASN; carbonyl reductase 4 / 3-oxoacyl-[acyl-carrier protein] reductase beta subunit: CBR4 (104380327).
Step 3: (3R)-3-Hydroxybutanoyl-[acyl-carrier protein] <=> But-2-enoyl-[acyl-carrier protein]. (3R)-3-Hydroxybutanoyl-[acyl-carrier protein] <=> But-2-enoyl-[acyl-carrier protein] + H2O (R04428, EC 2.3.1.85). Catalysed by fatty acid synthase, animal type: FASN.
Step 4: But-2-enoyl-[acyl-carrier protein] <=> Butyryl-[acp]. Butyryl-[acp] + NADP+ <=> But-2-enoyl-[acyl-carrier protein] + NADPH + H+ (R04430, EC 2.3.1.85, 1.3.1.-). Catalysed by fatty acid synthase, animal type: FASN; mitochondrial enoyl-[acyl-carrier protein] reductase / trans-2-enoyl-CoA reductase: MECR (104374308).
Step 5: Butyryl-[acp] + Malonyl-[acyl-carrier protein] <=> 3-Oxohexanoyl-[acp]. Butyryl-[acp] + Malonyl-[acyl-carrier protein] <=> 3-Oxohexanoyl-[acp] + CO2 + Acyl-carrier protein (R04952, EC 2.3.1.179, 2.3.1.85). Catalysed by fatty acid synthase, animal type: FASN; 3-oxoacyl-[acyl-carrier-protein] synthase II: OXSM.
Step 6: 3-Oxohexanoyl-[acp] <=> (3R)-3-Hydroxyhexanoyl-[acyl-carrier protein]. (3R)-3-Hydroxyhexanoyl-[acyl-carrier protein] + NADP+ <=> 3-Oxohexanoyl-[acp] + NADPH + H+ (R04953, EC 2.3.1.85, 1.1.1.-). Catalysed by fatty acid synthase, animal type: FASN; carbonyl reductase 4 / 3-oxoacyl-[acyl-carrier protein] reductase beta subunit: CBR4.
Step 7: (3R)-3-Hydroxyhexanoyl-[acyl-carrier protein] <=> trans-Hex-2-enoyl-[acp]. (3R)-3-Hydroxyhexanoyl-[acyl-carrier protein] <=> trans-Hex-2-enoyl-[acp] + H2O (R04954, EC 2.3.1.85). Catalysed by fatty acid synthase, animal type: FASN.
Step 8: trans-Hex-2-enoyl-[acp] <=> Hexanoyl-[acp]. Hexanoyl-[acp] + NADP+ <=> trans-Hex-2-enoyl-[acp] + NADPH + H+ (R04956, EC 2.3.1.85, 1.3.1.-). Catalysed by fatty acid synthase, animal type: FASN; mitochondrial enoyl-[acyl-carrier protein] reductase / trans-2-enoyl-CoA reductase: MECR.
Step 9: Hexanoyl-[acp] + Malonyl-[acyl-carrier protein] <=> 3-Oxooctanoyl-[acp]. Hexanoyl-[acp] + Malonyl-[acyl-carrier protein] <=> 3-Oxooctanoyl-[acp] + CO2 + Acyl-carrier protein (R04957, EC 2.3.1.179, 2.3.1.85). Catalysed by fatty acid synthase, animal type: FASN; 3-oxoacyl-[acyl-carrier-protein] synthase II: OXSM.
Step 10: 3-Oxooctanoyl-[acp] <=> (3R)-3-Hydroxyoctanoyl-[acyl-carrier protein]. (3R)-3-Hydroxyoctanoyl-[acyl-carrier protein] + NADP+ <=> 3-Oxooctanoyl-[acp] + NADPH + H+ (R04536, EC 2.3.1.85, 1.1.1.-). Catalysed by fatty acid synthase, animal type: FASN; carbonyl reductase 4 / 3-oxoacyl-[acyl-carrier protein] reductase beta subunit: CBR4.
Step 11: (3R)-3-Hydroxyoctanoyl-[acyl-carrier protein] <=> trans-Oct-2-enoyl-[acp]. (3R)-3-Hydroxyoctanoyl-[acyl-carrier protein] <=> trans-Oct-2-enoyl-[acp] + H2O (R04537, EC 2.3.1.85). Catalysed by fatty acid synthase, animal type: FASN.
Step 12: trans-Oct-2-enoyl-[acp] <=> Octanoyl-[acp]. Octanoyl-[acp] + NADP+ <=> trans-Oct-2-enoyl-[acp] + NADPH + H+ (R04959, EC 2.3.1.85, 1.3.1.-). Catalysed by fatty acid synthase, animal type: FASN; mitochondrial enoyl-[acyl-carrier protein] reductase / trans-2-enoyl-CoA reductase: MECR.
Step 13: Octanoyl-[acp] + Malonyl-[acyl-carrier protein] <=> 3-Oxodecanoyl-[acp]. Octanoyl-[acp] + Malonyl-[acyl-carrier protein] <=> 3-Oxodecanoyl-[acp] + CO2 + Acyl-carrier protein (R04960, EC 2.3.1.179, 2.3.1.85). Catalysed by fatty acid synthase, animal type: FASN; 3-oxoacyl-[acyl-carrier-protein] synthase II: OXSM.
Step 14: 3-Oxodecanoyl-[acp] <=> (3R)-3-Hydroxydecanoyl-[acyl-carrier protein]. (3R)-3-Hydroxydecanoyl-[acyl-carrier protein] + NADP+ <=> 3-Oxodecanoyl-[acp] + NADPH (R04534, EC 2.3.1.85, 1.1.1.-). Catalysed by fatty acid synthase, animal type: FASN; carbonyl reductase 4 / 3-oxoacyl-[acyl-carrier protein] reductase beta subunit: CBR4.
Step 15: (3R)-3-Hydroxydecanoyl-[acyl-carrier protein] <=> trans-Dec-2-enoyl-[acp]. (3R)-3-Hydroxydecanoyl-[acyl-carrier protein] <=> trans-Dec-2-enoyl-[acp] + H2O (R04535, EC 2.3.1.85). Catalysed by fatty acid synthase, animal type: FASN.
Step 16: trans-Dec-2-enoyl-[acp] <=> Decanoyl-[acp]. Decanoyl-[acp] + NADP+ <=> trans-Dec-2-enoyl-[acp] + NADPH + H+ (R04962, EC 2.3.1.85, 1.3.1.-). Catalysed by fatty acid synthase, animal type: FASN; mitochondrial enoyl-[acyl-carrier protein] reductase / trans-2-enoyl-CoA reductase: MECR.
Step 17: Decanoyl-[acp] + Malonyl-[acyl-carrier protein] <=> 3-Oxododecanoyl-[acp]. Decanoyl-[acp] + Malonyl-[acyl-carrier protein] <=> 3-Oxododecanoyl-[acp] + CO2 + Acyl-carrier protein (R04963, EC 2.3.1.179, 2.3.1.85). Catalysed by fatty acid synthase, animal type: FASN; 3-oxoacyl-[acyl-carrier-protein] synthase II: OXSM.
Step 18: 3-Oxododecanoyl-[acp] <=> (3R)-3-Hydroxydodecanoyl-[acyl-carrier protein]. (3R)-3-Hydroxydodecanoyl-[acyl-carrier protein] + NADP+ <=> 3-Oxododecanoyl-[acp] + NADPH + H+ (R04964, EC 2.3.1.85, 1.1.1.-). Catalysed by fatty acid synthase, animal type: FASN; carbonyl reductase 4 / 3-oxoacyl-[acyl-carrier protein] reductase beta subunit: CBR4.
Step 19: (3R)-3-Hydroxydodecanoyl-[acyl-carrier protein] <=> trans-Dodec-2-enoyl-[acp]. (3R)-3-Hydroxydodecanoyl-[acyl-carrier protein] <=> trans-Dodec-2-enoyl-[acp] + H2O (R04965, EC 2.3.1.85). Catalysed by fatty acid synthase, animal type: FASN.
Step 20: trans-Dodec-2-enoyl-[acp] <=> Dodecanoyl-[acyl-carrier protein]. Dodecanoyl-[acyl-carrier protein] + NADP+ <=> trans-Dodec-2-enoyl-[acp] + NADPH + H+ (R04725, EC 2.3.1.85, 1.3.1.-). Catalysed by fatty acid synthase, animal type: FASN; mitochondrial enoyl-[acyl-carrier protein] reductase / trans-2-enoyl-CoA reductase: MECR.
Step 21: Dodecanoyl-[acyl-carrier protein] + Malonyl-[acyl-carrier protein] <=> 3-Oxotetradecanoyl-[acp]. Dodecanoyl-[acyl-carrier protein] + Malonyl-[acyl-carrier protein] <=> 3-Oxotetradecanoyl-[acp] + CO2 + Acyl-carrier protein (R04726, EC 2.3.1.179, 2.3.1.85). Catalysed by fatty acid synthase, animal type: FASN; 3-oxoacyl-[acyl-carrier-protein] synthase II: OXSM.
Step 22: 3-Oxotetradecanoyl-[acp] <=> (3R)-3-Hydroxytetradecanoyl-[acyl-carrier protein]. (3R)-3-Hydroxytetradecanoyl-[acyl-carrier protein] + NADP+ <=> 3-Oxotetradecanoyl-[acp] + NADPH + H+ (R04566, EC 2.3.1.85, 1.1.1.-). Catalysed by fatty acid synthase, animal type: FASN; carbonyl reductase 4 / 3-oxoacyl-[acyl-carrier protein] reductase beta subunit: CBR4.
Step 23: (3R)-3-Hydroxytetradecanoyl-[acyl-carrier protein] <=> trans-Tetradec-2-enoyl-[acp]. (3R)-3-Hydroxytetradecanoyl-[acyl-carrier protein] <=> trans-Tetradec-2-enoyl-[acp] + H2O (R04568, EC 2.3.1.85). Catalysed by fatty acid synthase, animal type: FASN.
Step 24: trans-Tetradec-2-enoyl-[acp] <=> Tetradecanoyl-[acp]. Tetradecanoyl-[acp] + NADP+ <=> trans-Tetradec-2-enoyl-[acp] + NADPH + H+ (R04967, EC 2.3.1.85, 1.3.1.-). Catalysed by fatty acid synthase, animal type: FASN; mitochondrial enoyl-[acyl-carrier protein] reductase / trans-2-enoyl-CoA reductase: MECR.
Step 25: Tetradecanoyl-[acp] + Malonyl-[acyl-carrier protein] <=> 3-Oxohexadecanoyl-[acp]. Tetradecanoyl-[acp] + Malonyl-[acyl-carrier protein] <=> 3-Oxohexadecanoyl-[acp] + CO2 + Acyl-carrier protein (R04968, EC 2.3.1.179, 2.3.1.85). Catalysed by fatty acid synthase, animal type: FASN; 3-oxoacyl-[acyl-carrier-protein] synthase II: OXSM.
Step 26: 3-Oxohexadecanoyl-[acp] <=> (3R)-3-Hydroxypalmitoyl-[acyl-carrier protein]. (3R)-3-Hydroxypalmitoyl-[acyl-carrier protein] + NADP+ <=> 3-Oxohexadecanoyl-[acp] + NADPH + H+ (R04543, EC 2.3.1.85, 1.1.1.-). Catalysed by fatty acid synthase, animal type: FASN; carbonyl reductase 4 / 3-oxoacyl-[acyl-carrier protein] reductase beta subunit: CBR4.
Step 27: (3R)-3-Hydroxypalmitoyl-[acyl-carrier protein] <=> trans-Hexadec-2-enoyl-[acp]. (3R)-3-Hydroxypalmitoyl-[acyl-carrier protein] <=> trans-Hexadec-2-enoyl-[acp] + H2O (R04544, EC 2.3.1.85). Catalysed by fatty acid synthase, animal type: FASN.
Step 28: trans-Hexadec-2-enoyl-[acp] <=> Hexadecanoyl-[acp]. Hexadecanoyl-[acp] + NADP+ <=> trans-Hexadec-2-enoyl-[acp] + NADPH + H+ (R04970, EC 2.3.1.85, 1.3.1.-). Catalysed by fatty acid synthase, animal type: FASN; mitochondrial enoyl-[acyl-carrier protein] reductase / trans-2-enoyl-CoA reductase: MECR.

[beta-Oxidation (module M00087, complete in this genome)]
Step 1: Palmitoyl-CoA <=> trans-Hexadec-2-enoyl-CoA. Palmitoyl-CoA + FAD <=> trans-Hexadec-2-enoyl-CoA + FADH2 (R01279, EC 1.3.3.6, 1.3.8.7, 1.3.8.8). Catalysed by acyl-CoA oxidase: ACOX1 (104374612), ACOX3 (104381003); acyl-CoA dehydrogenase: ACADM (104372012), 104377867; long-chain-acyl-CoA dehydrogenase: ACADL (104384142).
Step 2: trans-Hexadec-2-enoyl-CoA <=> (S)-3-Hydroxyhexadecanoyl-CoA. (S)-3-Hydroxyhexadecanoyl-CoA <=> trans-Hexadec-2-enoyl-CoA + H2O (R04738, EC 4.2.1.17). Catalysed by enoyl-CoA hydratase / 3-hydroxyacyl-CoA dehydrogenase / 3,2-trans-enoyl-CoA isomerase: EHHADH (104380371); enoyl-CoA hydratase / long-chain 3-hydroxyacyl-CoA dehydrogenase: HADHA (104375286).
Step 3: (S)-3-Hydroxyhexadecanoyl-CoA <=> 3-Oxopalmitoyl-CoA. (S)-3-Hydroxyhexadecanoyl-CoA + NAD+ <=> 3-Oxopalmitoyl-CoA + NADH + H+ (R04737, EC 1.1.1.211, 1.1.1.35). Catalysed by 3-hydroxyacyl-CoA dehydrogenase: HADH (104377680); enoyl-CoA hydratase / 3-hydroxyacyl-CoA dehydrogenase / 3,2-trans-enoyl-CoA isomerase: EHHADH; enoyl-CoA hydratase / long-chain 3-hydroxyacyl-CoA dehydrogenase: HADHA.
Step 4: 3-Oxopalmitoyl-CoA <=> Tetradecanoyl-CoA + Acetyl-CoA. Tetradecanoyl-CoA + Acetyl-CoA <=> CoA + 3-Oxopalmitoyl-CoA (R03991, EC 2.3.1.16). Catalysed by acetyl-CoA acyltransferase 2: ACAA2 (104383357); acetyl-CoA acyltransferase: HADHB (104376857); acetyl-CoA acyltransferase 1: ACAA1 (104371816).
Step 5: Tetradecanoyl-CoA <=> trans-Tetradec-2-enoyl-CoA. Tetradecanoyl-CoA + FAD <=> trans-Tetradec-2-enoyl-CoA + FADH2 (R03990, EC 1.3.3.6, 1.3.8.7, 1.3.8.8). Catalysed by acyl-CoA oxidase: ACOX1, ACOX3; acyl-CoA dehydrogenase: ACADM, 104377867; long-chain-acyl-CoA dehydrogenase: ACADL.
Step 6: trans-Tetradec-2-enoyl-CoA <=> (S)-3-Hydroxytetradecanoyl-CoA. (S)-3-Hydroxytetradecanoyl-CoA <=> trans-Tetradec-2-enoyl-CoA + H2O (R04740, EC 4.2.1.17). Catalysed by enoyl-CoA hydratase / 3-hydroxyacyl-CoA dehydrogenase / 3,2-trans-enoyl-CoA isomerase: EHHADH; enoyl-CoA hydratase / long-chain 3-hydroxyacyl-CoA dehydrogenase: HADHA.
Step 7: (S)-3-Hydroxytetradecanoyl-CoA <=> 3-Oxotetradecanoyl-CoA. (S)-3-Hydroxytetradecanoyl-CoA + NAD+ <=> 3-Oxotetradecanoyl-CoA + NADH (R04739, EC 1.1.1.211, 1.1.1.35). Catalysed by 3-hydroxyacyl-CoA dehydrogenase: HADH; enoyl-CoA hydratase / 3-hydroxyacyl-CoA dehydrogenase / 3,2-trans-enoyl-CoA isomerase: EHHADH; enoyl-CoA hydratase / long-chain 3-hydroxyacyl-CoA dehydrogenase: HADHA.
Step 8: 3-Oxotetradecanoyl-CoA <=> Lauroyl-CoA + Acetyl-CoA. Lauroyl-CoA + Acetyl-CoA <=> CoA + 3-Oxotetradecanoyl-CoA (R03858, EC 2.3.1.16). Catalysed by acetyl-CoA acyltransferase 2: ACAA2; acetyl-CoA acyltransferase: HADHB; acetyl-CoA acyltransferase 1: ACAA1.
Step 9: Lauroyl-CoA <=> 2-trans-Dodecenoyl-CoA. Lauroyl-CoA + FAD <=> 2-trans-Dodecenoyl-CoA + FADH2 (R03857, EC 1.3.3.6, 1.3.8.7, 1.3.8.8). Catalysed by acyl-CoA oxidase: ACOX1, ACOX3; acyl-CoA dehydrogenase: ACADM, 104377867; long-chain-acyl-CoA dehydrogenase: ACADL.
Step 10: 2-trans-Dodecenoyl-CoA <=> (S)-3-Hydroxydodecanoyl-CoA. (S)-3-Hydroxydodecanoyl-CoA <=> 2-trans-Dodecenoyl-CoA + H2O (R04170, EC 4.2.1.17). Catalysed by enoyl-CoA hydratase / 3-hydroxyacyl-CoA dehydrogenase / 3,2-trans-enoyl-CoA isomerase: EHHADH; enoyl-CoA hydratase / long-chain 3-hydroxyacyl-CoA dehydrogenase: HADHA.
Step 11: (S)-3-Hydroxydodecanoyl-CoA <=> 3-Oxododecanoyl-CoA. (S)-3-Hydroxydodecanoyl-CoA + NAD+ <=> 3-Oxododecanoyl-CoA + NADH + H+ (R04741, EC 1.1.1.211, 1.1.1.35). Catalysed by 3-hydroxyacyl-CoA dehydrogenase: HADH; enoyl-CoA hydratase / 3-hydroxyacyl-CoA dehydrogenase / 3,2-trans-enoyl-CoA isomerase: EHHADH; enoyl-CoA hydratase / long-chain 3-hydroxyacyl-CoA dehydrogenase: HADHA.
Step 12: 3-Oxododecanoyl-CoA <=> Decanoyl-CoA + Acetyl-CoA. Decanoyl-CoA + Acetyl-CoA <=> CoA + 3-Oxododecanoyl-CoA (R04742, EC 2.3.1.16). Catalysed by acetyl-CoA acyltransferase 2: ACAA2; acetyl-CoA acyltransferase: HADHB; acetyl-CoA acyltransferase 1: ACAA1.
Step 13: Decanoyl-CoA <=> trans-Dec-2-enoyl-CoA. Decanoyl-CoA + FAD <=> trans-Dec-2-enoyl-CoA + FADH2 (R04754, EC 1.3.3.6, 1.3.8.7, 1.3.8.8). Catalysed by acyl-CoA oxidase: ACOX1, ACOX3; acyl-CoA dehydrogenase: ACADM, 104377867; long-chain-acyl-CoA dehydrogenase: ACADL.
Step 14: trans-Dec-2-enoyl-CoA <=> (S)-Hydroxydecanoyl-CoA. (S)-Hydroxydecanoyl-CoA <=> trans-Dec-2-enoyl-CoA + H2O (R04744, EC 4.2.1.17). Catalysed by enoyl-CoA hydratase / 3-hydroxyacyl-CoA dehydrogenase / 3,2-trans-enoyl-CoA isomerase: EHHADH; enoyl-CoA hydratase / long-chain 3-hydroxyacyl-CoA dehydrogenase: HADHA.
Step 15: (S)-Hydroxydecanoyl-CoA <=> 3-Oxodecanoyl-CoA. (S)-Hydroxydecanoyl-CoA + NAD+ <=> 3-Oxodecanoyl-CoA + NADH + H+ (R04743, EC 1.1.1.211, 1.1.1.35). Catalysed by 3-hydroxyacyl-CoA dehydrogenase: HADH; enoyl-CoA hydratase / 3-hydroxyacyl-CoA dehydrogenase / 3,2-trans-enoyl-CoA isomerase: EHHADH; enoyl-CoA hydratase / long-chain 3-hydroxyacyl-CoA dehydrogenase: HADHA.
Step 16: 3-Oxodecanoyl-CoA <=> Octanoyl-CoA + Acetyl-CoA. Octanoyl-CoA + Acetyl-CoA <=> CoA + 3-Oxodecanoyl-CoA (R03778, EC 2.3.1.16). Catalysed by acetyl-CoA acyltransferase 2: ACAA2; acetyl-CoA acyltransferase: HADHB; acetyl-CoA acyltransferase 1: ACAA1.
Step 17: Octanoyl-CoA <=> trans-Oct-2-enoyl-CoA. Octanoyl-CoA + FAD <=> trans-Oct-2-enoyl-CoA + FADH2 (R03777, EC 1.3.3.6, 1.3.8.7, 1.3.8.8). Catalysed by acyl-CoA oxidase: ACOX1, ACOX3; acyl-CoA dehydrogenase: ACADM, 104377867; long-chain-acyl-CoA dehydrogenase: ACADL.
Step 18: trans-Oct-2-enoyl-CoA <=> (S)-3-Hydroxyoctanoyl-CoA. (S)-3-Hydroxyoctanoyl-CoA <=> trans-Oct-2-enoyl-CoA + H2O (R04746, EC 4.2.1.17). Catalysed by enoyl-CoA hydratase / 3-hydroxyacyl-CoA dehydrogenase / 3,2-trans-enoyl-CoA isomerase: EHHADH; enoyl-CoA hydratase / long-chain 3-hydroxyacyl-CoA dehydrogenase: HADHA.
Step 19: (S)-3-Hydroxyoctanoyl-CoA <=> 3-Oxooctanoyl-CoA. (S)-3-Hydroxyoctanoyl-CoA + NAD+ <=> 3-Oxooctanoyl-CoA + NADH + H+ (R04745, EC 1.1.1.211, 1.1.1.35). Catalysed by 3-hydroxyacyl-CoA dehydrogenase: HADH; enoyl-CoA hydratase / 3-hydroxyacyl-CoA dehydrogenase / 3,2-trans-enoyl-CoA isomerase: EHHADH; enoyl-CoA hydratase / long-chain 3-hydroxyacyl-CoA dehydrogenase: HADHA.
Step 20: 3-Oxooctanoyl-CoA <=> Hexanoyl-CoA + Acetyl-CoA. Hexanoyl-CoA + Acetyl-CoA <=> CoA + 3-Oxooctanoyl-CoA (R04747, EC 2.3.1.16). Catalysed by acetyl-CoA acyltransferase 2: ACAA2; acetyl-CoA acyltransferase: HADHB; acetyl-CoA acyltransferase 1: ACAA1.
Step 21: Hexanoyl-CoA <=> trans-Hex-2-enoyl-CoA. Hexanoyl-CoA + FAD <=> trans-Hex-2-enoyl-CoA + FADH2 (R04751, EC 1.3.3.6, 1.3.8.1, 1.3.8.5, 1.3.8.7, 1.3.8.8). Catalysed by acyl-CoA oxidase: ACOX1, ACOX3; butyryl-CoA dehydrogenase: ACADS (104372275); acyl-CoA dehydrogenase: ACADM, 104377867; long-chain-acyl-CoA dehydrogenase: ACADL; short-chain 2-methylacyl-CoA dehydrogenase: ACADSB (104381330).
Step 22: trans-Hex-2-enoyl-CoA <=> (S)-Hydroxyhexanoyl-CoA. (S)-Hydroxyhexanoyl-CoA <=> trans-Hex-2-enoyl-CoA + H2O (R04749, EC 4.2.1.17). Catalysed by enoyl-CoA hydratase / 3-hydroxyacyl-CoA dehydrogenase / 3,2-trans-enoyl-CoA isomerase: EHHADH; enoyl-CoA hydratase / long-chain 3-hydroxyacyl-CoA dehydrogenase: HADHA.
Step 23: (S)-Hydroxyhexanoyl-CoA <=> 3-Oxohexanoyl-CoA. (S)-Hydroxyhexanoyl-CoA + NAD+ <=> 3-Oxohexanoyl-CoA + NADH + H+ (R04748, EC 1.1.1.211, 1.1.1.35). Catalysed by 3-hydroxyacyl-CoA dehydrogenase: HADH; enoyl-CoA hydratase / 3-hydroxyacyl-CoA dehydrogenase / 3,2-trans-enoyl-CoA isomerase: EHHADH; enoyl-CoA hydratase / long-chain 3-hydroxyacyl-CoA dehydrogenase: HADHA.
Step 24: 3-Oxohexanoyl-CoA <=> Butanoyl-CoA + Acetyl-CoA. Acetyl-CoA + Butanoyl-CoA <=> CoA + 3-Oxohexanoyl-CoA (R01177, EC 2.3.1.16, 2.3.1.9). Catalysed by acetyl-CoA C-acetyltransferase: ACAT2 (104374935), ACAT1 (104383210); acetyl-CoA acyltransferase 2: ACAA2; acetyl-CoA acyltransferase: HADHB; acetyl-CoA acyltransferase 1: ACAA1.
Step 25: Butanoyl-CoA <=> Crotonoyl-CoA. Butanoyl-CoA + FAD <=> FADH2 + Crotonoyl-CoA (R01175, EC 1.3.3.6, 1.3.8.1, 1.3.8.7). Catalysed by acyl-CoA oxidase: ACOX1, ACOX3; butyryl-CoA dehydrogenase: ACADS; acyl-CoA dehydrogenase: ACADM, 104377867; short-chain 2-methylacyl-CoA dehydrogenase: ACADSB.
Step 26: Crotonoyl-CoA <=> (S)-3-Hydroxybutanoyl-CoA. (S)-3-Hydroxybutanoyl-CoA <=> Crotonoyl-CoA + H2O (R03026, EC 4.2.1.17). Catalysed by enoyl-CoA hydratase / 3-hydroxyacyl-CoA dehydrogenase / 3,2-trans-enoyl-CoA isomerase: EHHADH; enoyl-CoA hydratase / long-chain 3-hydroxyacyl-CoA dehydrogenase: HADHA.
Step 27: (S)-3-Hydroxybutanoyl-CoA <=> Acetoacetyl-CoA. (S)-3-Hydroxybutanoyl-CoA + NAD+ <=> Acetoacetyl-CoA + NADH + H+ (R01975, EC 1.1.1.35). Catalysed by 3-hydroxyacyl-CoA dehydrogenase: HADH; enoyl-CoA hydratase / 3-hydroxyacyl-CoA dehydrogenase / 3,2-trans-enoyl-CoA isomerase: EHHADH.
Step 28: Acetoacetyl-CoA <=> Acetyl-CoA. 2 Acetyl-CoA <=> CoA + Acetoacetyl-CoA (R00238, EC 2.3.1.16, 2.3.1.9). Catalysed by acetyl-CoA C-acetyltransferase: ACAT2, ACAT1; acetyl-CoA acyltransferase 2: ACAA2; acetyl-CoA acyltransferase: HADHB; acetyl-CoA acyltransferase 1: ACAA1.

[Fatty acid elongation in mitochondria (module M00085, complete in this genome)]
Step 1: Acyl-CoA + Acetyl-CoA => 3-Oxoacyl-CoA. Acyl-CoA + Acetyl-CoA <=> CoA + 3-Oxoacyl-CoA (R00391, EC 2.3.1.16). Catalysed by acetyl-CoA acyltransferase 2: ACAA2; acetyl-CoA acyltransferase: HADHB.
Step 2: 3-Oxoacyl-CoA => (3S)-3-Hydroxyacyl-CoA. (3S)-3-Hydroxyacyl-CoA + NAD+ <=> 3-Oxoacyl-CoA + NADH + H+ (R01778, EC 1.1.1.211, 1.1.1.35). Catalysed by 3-hydroxyacyl-CoA dehydrogenase: HADH; enoyl-CoA hydratase / long-chain 3-hydroxyacyl-CoA dehydrogenase: HADHA.
Step 3: (3S)-3-Hydroxyacyl-CoA => trans-2,3-Dehydroacyl-CoA. (3S)-3-Hydroxyacyl-CoA <=> trans-2,3-Dehydroacyl-CoA + H2O (R02685, EC 4.2.1.17). Catalysed by enoyl-CoA hydratase / long-chain 3-hydroxyacyl-CoA dehydrogenase: HADHA.
Step 4: trans-2,3-Dehydroacyl-CoA => Acyl-CoA. Acyl-CoA + NADP+ <=> trans-2,3-Dehydroacyl-CoA + NADPH + H+ (R07162, EC 1.3.1.38). Catalysed by mitochondrial enoyl-[acyl-carrier protein] reductase / trans-2-enoyl-CoA reductase: MECR.
Step 5: From the substrate of step 1: Butanoyl-CoA + Acetyl-CoA <=> 3-Oxohexanoyl-CoA. Reaction R01177 (ACAT2, ACAT1, ACAA2, HADHB, ACAA1), as in step 24 of module M00087.
Step 6: 3-Oxohexanoyl-CoA <=> (S)-Hydroxyhexanoyl-CoA. Reaction R04748 (HADH, EHHADH, HADHA), as in step 23 of module M00087.
Step 7: (S)-Hydroxyhexanoyl-CoA <=> trans-Hex-2-enoyl-CoA. Reaction R04749 (EHHADH, HADHA), as in step 22 of module M00087.
Step 8: trans-Hex-2-enoyl-CoA <=> Hexanoyl-CoA. trans-Hex-2-enoyl-CoA + NADPH + H+ <=> Hexanoyl-CoA + NADP+ (R06985, EC 1.3.1.38). Catalysed by mitochondrial enoyl-[acyl-carrier protein] reductase / trans-2-enoyl-CoA reductase: MECR.
Step 9: Hexanoyl-CoA + Acetyl-CoA <=> 3-Oxooctanoyl-CoA. Reaction R04747 (ACAA2, HADHB, ACAA1), as in step 20 of module M00087.
Step 10: 3-Oxooctanoyl-CoA <=> (S)-3-Hydroxyoctanoyl-CoA. Reaction R04745 (HADH, EHHADH, HADHA), as in step 19 of module M00087.
Step 11: (S)-3-Hydroxyoctanoyl-CoA <=> trans-Oct-2-enoyl-CoA. Reaction R04746 (EHHADH, HADHA), as in step 18 of module M00087.
Step 12: trans-Oct-2-enoyl-CoA <=> Octanoyl-CoA. Octanoyl-CoA + NADP+ <=> trans-Oct-2-enoyl-CoA + NADPH + H+ (R03776, EC 1.3.1.38). Catalysed by mitochondrial enoyl-[acyl-carrier protein] reductase / trans-2-enoyl-CoA reductase: MECR.
Step 13: Octanoyl-CoA + Acetyl-CoA <=> 3-Oxodecanoyl-CoA. Reaction R03778 (ACAA2, HADHB, ACAA1), as in step 16 of module M00087.
Step 14: 3-Oxodecanoyl-CoA <=> (S)-Hydroxydecanoyl-CoA. Reaction R04743 (HADH, EHHADH, HADHA), as in step 15 of module M00087.
Step 15: (S)-Hydroxydecanoyl-CoA <=> trans-Dec-2-enoyl-CoA. Reaction R04744 (EHHADH, HADHA), as in step 14 of module M00087.
Step 16: trans-Dec-2-enoyl-CoA <=> Decanoyl-CoA. Decanoyl-CoA + NADP+ <=> trans-Dec-2-enoyl-CoA + NADPH + H+ (R04753, EC 1.3.1.38). Catalysed by mitochondrial enoyl-[acyl-carrier protein] reductase / trans-2-enoyl-CoA reductase: MECR.
Step 17: Decanoyl-CoA + Acetyl-CoA <=> 3-Oxododecanoyl-CoA. Reaction R04742 (ACAA2, HADHB, ACAA1), as in step 12 of module M00087.
Step 18: 3-Oxododecanoyl-CoA <=> (S)-3-Hydroxydodecanoyl-CoA. Reaction R04741 (HADH, EHHADH, HADHA), as in step 11 of module M00087.
Step 19: (S)-3-Hydroxydodecanoyl-CoA <=> 2-trans-Dodecenoyl-CoA. Reaction R04170 (EHHADH, HADHA), as in step 10 of module M00087.
Step 20: 2-trans-Dodecenoyl-CoA <=> Lauroyl-CoA. Lauroyl-CoA + NADP+ <=> 2-trans-Dodecenoyl-CoA + NADPH + H+ (R03856, EC 1.3.1.38). Catalysed by mitochondrial enoyl-[acyl-carrier protein] reductase / trans-2-enoyl-CoA reductase: MECR.
Step 21: Lauroyl-CoA + Acetyl-CoA <=> 3-Oxotetradecanoyl-CoA. Reaction R03858 (ACAA2, HADHB, ACAA1), as in step 8 of module M00087.
Step 22: 3-Oxotetradecanoyl-CoA <=> (S)-3-Hydroxytetradecanoyl-CoA. Reaction R04739 (HADH, EHHADH, HADHA), as in step 7 of module M00087.
Step 23: (S)-3-Hydroxytetradecanoyl-CoA <=> trans-Tetradec-2-enoyl-CoA. Reaction R04740 (EHHADH, HADHA), as in step 6 of module M00087.
Step 24: trans-Tetradec-2-enoyl-CoA <=> Tetradecanoyl-CoA. Tetradecanoyl-CoA + NADP+ <=> trans-Tetradec-2-enoyl-CoA + NADPH + H+ (R03989, EC 1.3.1.38). Catalysed by mitochondrial enoyl-[acyl-carrier protein] reductase / trans-2-enoyl-CoA reductase: MECR.
Step 25: Tetradecanoyl-CoA + Acetyl-CoA <=> 3-Oxopalmitoyl-CoA. Reaction R03991 (ACAA2, HADHB, ACAA1), as in step 4 of module M00087.
Step 26: 3-Oxopalmitoyl-CoA <=> (S)-3-Hydroxyhexadecanoyl-CoA. Reaction R04737 (HADH, EHHADH, HADHA), as in step 3 of module M00087.
Step 27: (S)-3-Hydroxyhexadecanoyl-CoA <=> trans-Hexadec-2-enoyl-CoA. Reaction R04738 (EHHADH, HADHA), as in step 2 of module M00087.
Step 28: trans-Hexadec-2-enoyl-CoA <=> Palmitoyl-CoA. Palmitoyl-CoA + NADP+ <=> trans-Hexadec-2-enoyl-CoA + NADPH + H+ (R01278, EC 1.3.1.38). Catalysed by mitochondrial enoyl-[acyl-carrier protein] reductase / trans-2-enoyl-CoA reductase: MECR.

[Pentose phosphate pathway (Pentose phosphate cycle) (module M00004, complete in this genome)]
Step 1: beta-D-Glucose 6-phosphate <=> D-Glucono-1,5-lactone 6-phosphate. beta-D-Glucose 6-phosphate + NADP+ <=> D-Glucono-1,5-lactone 6-phosphate + NADPH + H+ (R02736, EC 1.1.1.363, 1.1.1.49). Catalysed by hexose-6-phosphate dehydrogenase: H6PD (104374960).
Step 2: D-Glucono-1,5-lactone 6-phosphate <=> 6-Phospho-D-gluconate. D-Glucono-1,5-lactone 6-phosphate + H2O <=> 6-Phospho-D-gluconate (R02035, EC 3.1.1.31). Catalysed by hexose-6-phosphate dehydrogenase: H6PD.
Step 3: 6-Phospho-D-gluconate <=> D-Ribulose 5-phosphate. 6-Phospho-D-gluconate + NADP+ <=> D-Ribulose 5-phosphate + CO2 + NADPH + H+ (R01528, EC 1.1.1.44). Catalysed by 6-phosphogluconate dehydrogenase: PGD (104380474). Alternatively: 6-Phospho-D-gluconate + NAD+ <=> D-Ribulose 5-phosphate + CO2 + NADH + H+ (R10221, EC 1.1.1.343). Catalysed by 6-phosphogluconate dehydrogenase: PGD.
Step 4: D-Ribulose 5-phosphate <=> D-Xylulose 5-phosphate (R01529, EC 5.1.3.1). Catalysed by ribulose-phosphate 3-epimerase: RPE (104383940).
Step 5: From the product of step 3: D-Ribulose 5-phosphate <=> D-Ribose 5-phosphate. D-Ribose 5-phosphate <=> D-Ribulose 5-phosphate (R01056, EC 5.3.1.6). Catalysed by ribose 5-phosphate isomerase A: RPIA (104370959).
Step 6: D-Ribose 5-phosphate + D-Xylulose 5-phosphate <=> Sedoheptulose 7-phosphate + D-Glyceraldehyde 3-phosphate. Sedoheptulose 7-phosphate + D-Glyceraldehyde 3-phosphate <=> D-Ribose 5-phosphate + D-Xylulose 5-phosphate (R01641, EC 2.2.1.1). Catalysed by transketolase: TKT (104373880).
Step 7: Sedoheptulose 7-phosphate + D-Glyceraldehyde 3-phosphate <=> D-Erythrose 4-phosphate + D-Fructose 6-phosphate (R08575, EC 2.2.1.2). Catalysed by transaldolase: TALDO1 (104373515).
Step 8: D-Erythrose 4-phosphate + D-Xylulose 5-phosphate <=> D-Fructose 6-phosphate + D-Glyceraldehyde 3-phosphate. D-Fructose 6-phosphate + D-Glyceraldehyde 3-phosphate <=> D-Erythrose 4-phosphate + D-Xylulose 5-phosphate (R01067, EC 2.2.1.1). Catalysed by transketolase: TKT.
Step 9: D-Fructose 6-phosphate <=> alpha-D-Glucose 6-phosphate. alpha-D-Glucose 6-phosphate <=> D-Fructose 6-phosphate (R13199, EC 5.3.1.9). Catalysed by glucose-6-phosphate isomerase: GPI (104371925).
Step 10: alpha-D-Glucose 6-phosphate <=> beta-D-Glucose 6-phosphate (R02739, EC 5.3.1.9). Catalysed by glucose-6-phosphate isomerase: GPI.

[Glycolysis (Embden-Meyerhof pathway), glucose => pyruvate (module M00001, complete in this genome)]
Step 1: alpha-D-Glucose <=> alpha-D-Glucose 6-phosphate. ATP + alpha-D-Glucose <=> ADP + alpha-D-Glucose 6-phosphate (R01786, EC 2.7.1.1). Catalysed by hexokinase: HK3 (104373935), HKDC1 (104375564), HK1 (104380838), 104383452. Alternatively: alpha-D-Glucose + ADP <=> alpha-D-Glucose 6-phosphate + AMP (R09085, EC 2.7.1.147). Catalysed by ADP-dependent glucokinase: ADPGK (104377121).
Step 2: alpha-D-Glucose 6-phosphate <=> D-Fructose 6-phosphate. Reaction R13199 (GPI), as in step 9 of module M00004.
Step 3: D-Fructose 6-phosphate <=> D-Fructose 1,6-bisphosphate. ATP + D-Fructose 6-phosphate <=> ADP + D-Fructose 1,6-bisphosphate (R00756, EC 2.7.1.11). Catalysed by 6-phosphofructokinase 1: PFKP (104374561).
Step 4: D-Fructose 1,6-bisphosphate <=> Glycerone phosphate + D-Glyceraldehyde 3-phosphate (R01068, EC 4.1.2.13). Catalysed by fructose-bisphosphate aldolase, class I: ALDOB (104375378), ALDOC (104382543).
Step 5: Glycerone phosphate <=> D-Glyceraldehyde 3-phosphate. D-Glyceraldehyde 3-phosphate <=> Glycerone phosphate (R01015, EC 5.3.1.1). Catalysed by triosephosphate isomerase (TIM): TPI1 (104371944).
Step 6: D-Glyceraldehyde 3-phosphate <=> 3-Phospho-D-glyceroyl phosphate. D-Glyceraldehyde 3-phosphate + Orthophosphate + NAD+ <=> 3-Phospho-D-glyceroyl phosphate + NADH + H+ (R01061, EC 1.2.1.12). Catalysed by glyceraldehyde 3-phosphate dehydrogenase (phosphorylating): GAPDH (104370779).
Step 7: 3-Phospho-D-glyceroyl phosphate <=> 3-Phospho-D-glycerate. ATP + 3-Phospho-D-glycerate <=> ADP + 3-Phospho-D-glyceroyl phosphate (R01512, EC 2.7.2.3). Catalysed by phosphoglycerate kinase: PGK1 (104381909).
Step 8: 3-Phospho-D-glycerate <=> 2-Phospho-D-glycerate. 2-Phospho-D-glycerate <=> 3-Phospho-D-glycerate (R01518, EC 5.4.2.11). Catalysed by 2,3-bisphosphoglycerate-dependent phosphoglycerate mutase: PGAM1 (104371150); bisphosphoglycerate/phosphoglycerate mutase: BPGM (104371170).
Step 9: 2-Phospho-D-glycerate <=> Phosphoenolpyruvate. 2-Phospho-D-glycerate <=> Phosphoenolpyruvate + H2O (R00658, EC 4.2.1.11). Catalysed by enolase 1/2/3: ENO2 (104375114), ENO1 (104375344); enolase 4: ENO4 (104370312).
Step 10: Phosphoenolpyruvate <=> Pyruvate. ATP + Pyruvate <=> ADP + Phosphoenolpyruvate (R00200, EC 2.7.1.40). Catalysed by pyruvate kinase: PKM (104381729).

[Gluconeogenesis, oxaloacetate => fructose-6P (module M00003, complete in this genome)]
Step 1: Oxaloacetate <=> Phosphoenolpyruvate. GTP + Oxaloacetate <=> GDP + Phosphoenolpyruvate + CO2 (R00431, EC 4.1.1.32). Catalysed by phosphoenolpyruvate carboxykinase (GTP): PCK1 (104384365). Alternatively: ITP + Oxaloacetate <=> IDP + Phosphoenolpyruvate + CO2 (R00726, EC 4.1.1.32). Catalysed by phosphoenolpyruvate carboxykinase (GTP): PCK1.
Step 2: Phosphoenolpyruvate <=> 2-Phospho-D-glycerate. Reaction R00658 (ENO2, ENO1, ENO4), as in step 9 of module M00001.
Step 3: 2-Phospho-D-glycerate <=> 3-Phospho-D-glycerate. Reaction R01518 (PGAM1, BPGM), as in step 8 of module M00001.
Step 4: 3-Phospho-D-glycerate <=> 3-Phospho-D-glyceroyl phosphate. Reaction R01512 (PGK1), as in step 7 of module M00001.
Step 5: 3-Phospho-D-glyceroyl phosphate <=> D-Glyceraldehyde 3-phosphate. Reaction R01061 (GAPDH), as in step 6 of module M00001.
Step 6: D-Glyceraldehyde 3-phosphate <=> Glycerone phosphate. Reaction R01015 (TPI1), as in step 5 of module M00001.
Step 7: Glycerone phosphate + D-Glyceraldehyde 3-phosphate <=> D-Fructose 1,6-bisphosphate. Reaction R01068 (ALDOB, ALDOC), as in step 4 of module M00001.
Step 8: D-Fructose 1,6-bisphosphate <=> D-Fructose 6-phosphate. D-Fructose 1,6-bisphosphate + H2O <=> D-Fructose 6-phosphate + Orthophosphate (R00762, EC 3.1.3.11). Catalysed by fructose-1,6-bisphosphatase I: FBP1 (104380719), FBP2 (104380729).

[Adenine ribonucleotide degradation, AMP => Urate (module M00958, complete in this genome)]
Step 1: AMP <=> IMP. AMP + H2O <=> IMP + Ammonia (R00181, EC 3.5.4.6). Catalysed by AMP deaminase: AMPD1 (104381248), AMPD3 (104382532).
Step 2: IMP <=> Inosine. IMP + H2O <=> Inosine + Orthophosphate (R01126, EC 3.1.3.5). Catalysed by 5'-nucleotidase: NT5C (104369973), 104377409, NT5C1A (104378328), NT5C1B (104379492), NT5M (104381493), NT5C2 (104384630); 5'-nucleotidase: NT5E (104376390).
Step 3: From the substrate of step 1: AMP <=> Adenosine. AMP + H2O <=> Adenosine + Orthophosphate (R00183, EC 3.1.3.5). Catalysed by 5'-nucleotidase: NT5C, 104377409, NT5C1A, NT5C1B, NT5M, NT5C2; 5'-nucleotidase: NT5E.
Step 4: Adenosine <=> Inosine. Adenosine + H2O <=> Inosine + Ammonia (R01560, EC 3.5.4.4). Catalysed by adenosine deaminase: ADA (104376082); purine-nucleoside/S-methyl-5'-thioadenosine phosphorylase / adenosine deaminase: LACC1 (104369757); adenosine deaminase CECR1: ADA2 (104383300).
Step 5: Inosine <=> Hypoxanthine. Inosine + Orthophosphate <=> Hypoxanthine + alpha-D-Ribose 1-phosphate (R01863, EC 2.4.2.1). Catalysed by purine-nucleoside phosphorylase: PNP (104372538); purine-nucleoside/S-methyl-5'-thioadenosine phosphorylase / adenosine deaminase: LACC1.
Step 6: Hypoxanthine <=> Xanthine. Hypoxanthine + NAD+ + H2O <=> Xanthine + NADH + H+ (R01768, EC 1.17.1.4). Catalysed by xanthine dehydrogenase/oxidase: XDH (104384258). Alternatively: Hypoxanthine + Oxygen + H2O <=> Xanthine + Hydrogen peroxide (R01769, EC 1.17.3.2). Catalysed by xanthine dehydrogenase/oxidase: XDH.
Step 7: Xanthine <=> Urate. Xanthine + NAD+ + H2O <=> Urate + NADH + H+ (R02103, EC 1.17.1.4). Catalysed by xanthine dehydrogenase/oxidase: XDH. Alternatively: Xanthine + H2O + Oxygen <=> Urate + Hydrogen peroxide (R02107, EC 1.17.3.2). Catalysed by xanthine dehydrogenase/oxidase: XDH.

[Deoxyribonucleotide biosynthesis, ADP/GDP/CDP/UDP => dATP/dGTP/dCTP/dUTP (module M00053, complete in this genome)]
Step 1: ADP <=> dADP. dADP + Thioredoxin disulfide + H2O <=> Thioredoxin + ADP (R02017, EC 1.17.4.1). Catalysed by ribonucleoside-diphosphate reductase subunit M1: RRM1 (104373098); ribonucleoside-diphosphate reductase subunit M2: RRM2 (104371942), RRM2B (104377101).
